Organism: Saccharomyces cerevisiae S288C
Source: YMDB

Reactions of these enzymes among the pathway's metabolites
1. PA(12:0/15:1(11Z)) + Hydrogen Ion + Cytidine triphosphate => Pyrophosphate + CDP-DG(12:0/15:1(11Z)); enzyme: Phosphatidate cytidylyltransferase (CDS1), Phosphatidate cytidylyltransferase, mitochondrial (TAM41)
2. CDP-DG(12:0/15:1(11Z)) + Glycerol 3-phosphate => PGP(16:0/16:0) + Hydrogen Ion + Cytidine monophosphate; enzyme: CDP-diacylglycerol--glycerol-3-phosphate 3-phosphatidyltransferase (PGS1)
3. PGP(16:0/16:0) + water => phosphate + PG(16:0/16:0); enzyme: Phosphatidylglycerophosphatase GEP4, mitochondrial (GEP4)
4. PG(16:0/16:0) + CDP-DG(18:0/27:1(9Z)) => Cytidine monophosphate + Hydrogen Ion + CL(12:0/15:1(11Z)/18:0/27:1(9Z)); enzyme: Cardiolipin synthase (CRD1)
5. CL(12:0/15:1(11Z)/18:0/27:1(9Z)) => 1-MLCL(0:0/16:0/16:0/16:0); enzyme: Cld1p (N1P9W4)
6. 2-MLCL(16:0/16:0/16:0/0:0) => CL(12:0/15:1(11Z)/18:0/27:1(9Z)); enzyme: Taz1p (N1NWI7)

Proteins
Probable 1-acyl-sn-glycerol-3-phosphate acyltransferase (SLC1, YDL052C, P33333); Glycerol-3-phosphate O-acyltransferase 1 (GPT1, YBL011W, P32784); Glycerol-3-phosphate O-acyltransferase 2 (GPT2, YKR067W, P36148); Lysophospholipid acyltransferase (ALE1, YOR175C, Q08548); CDP-diacylglycerol--glycerol-3-phosphate 3-phosphatidyltransferase (PGS1, YCL004W, P25578); Phosphatidate cytidylyltransferase (CDS1, YBR029C, P38221); Cardiolipin synthase (CRD1, YDL142C, Q07560); Lipase 5 (TGL5, YOR081C, Q12043); Lipase 4 (TGL4, YKR089C, P36165); Phosphatidylglycerophosphatase GEP4, mitochondrial (GEP4, YHR100C, P38812); Taz1p (N1NWI7); Cld1p (N1P9W4); Mitochondrial distribution and morphology protein 35 (MDM35, YKL053C-A, O60200); Mitochondrial distribution and morphology protein 10 (MDM10, YAL010C, P18409); Maintenance of mitochondrial morphology protein 1 (MMM1, YLL006W, P41800); Mitochondrial distribution and morphology protein 34 (MDM34, YGL219C, P53083); Phosphatidate cytidylyltransferase, mitochondrial (TAM41, YGR046W, P53230); Protein UPS1, mitochondrial (UPS1, YLR193C, Q05776); Lysophosphatidic acid:oleoyl-CoA acyltransferase 1 (LOA1, YPR139C, Q06508); Mitochondrial distribution and morphology protein 12 (MDM12, YOL009C, Q92328)

Metabolites
Coenzyme A; Glycerol 3-phosphate; Pyrophosphate; LPA(16:0/0:0); Cytidine triphosphate; Palmityl-CoA; Dihydroxyacetone phosphate; Cytidine monophosphate; NADPH; NADP; hexadec-2-enoyl-CoA; palmitoyl-CoA; hydron; water; phosphate; PA(16:0/16:1(9Z)); CL(12:0/15:1(11Z)/18:0/27:1(9Z)); 1-MLCL(0:0/16:0/16:0/16:0); 2-MLCL(16:0/16:0/16:0/0:0); CDP-DG(12:0/15:1(11Z)); CDP-DG(18:0/27:1(9Z)); PA(12:0/15:1(11Z)); PGP(16:0/16:0); PG(16:0/16:0); Glycerone phosphate

Pathway: Cardiolipin Biosynthesis CL(12:0/15:1(11Z)/18:0/27:1(9Z)) (PW007004)